Path2Models BMID000000142269: C5-Branched dibasic acid metabolism
Organism: Serratia marcescens WW4
6 reactions and 14 genes.
The model assigns no subsystems; reactions are grouped by the KEGG pathway of their KEGG reaction, so a group may be only a fragment of its pathway. Arrows are two-way because the pipeline did not curate directions.

1. R03898 (MNXR15483_i), EC 4.2.1.35
   H2O + citraconate(2-) <=> D-erythro-3-methylmalate(2-)  (intracellular)
   Genes: SMWW4_v1c07280 or SMWW4_v1c07290

2. (2R,3S)-3-methylmalate:NAD+ oxidoreductase (MNXR14719_i), EC 1.1.1.85, 1.1.1.n5
   NADH(2-) + CO(2) + 2-oxobutanoate <=> D-erythro-3-methylmalate(2-) + NAD(+)  (intracellular)
   Genes: SMWW4_v1c07300

3. (R)-2-Methylmalate hydro-lyase (MNXR7636_i), EC 4.2.1.35
   H2O + citraconate(2-) <=> D-citramalate(2-)  (intracellular)
   Genes: SMWW4_v1c07280 or SMWW4_v1c07290

4. pyruvate:pyruvate acetaldehydetransferase (decarboxylating) (MNXR392_i), EC 2.2.1.6, 4.1.3.18
   H(+) + 2 pyruvate <=> CO(2) + 2-acetyllactate  (intracellular)
   Genes: SMWW4_v1c07190 or SMWW4_v1c07200 or SMWW4_v1c07340 or SMWW4_v1c07350 or SMWW4_v1c34020 or SMWW4_v1c35450 or SMWW4_v1c46930 or SMWW4_v1c46940

5. 2-Acetolactate carboxy-lyase (MNXR391_i), EC 4.1.1.5
   H(+) + 2-acetyllactate <=> CO(2) + (R)-acetoin  (intracellular)
   Genes: SMWW4_v1c35460

6. Itaconate:CoA ligase (ADP-forming) (MNXR3139_i), EC 6.2.1.5
   CoA + itaconate(2-) + ATP <=> itaconyl-CoA(5-) + ADP + phosphate  (intracellular)
   Genes: SMWW4_v1c12330 or SMWW4_v1c12340